Glyoxylate and dicarboxylate metabolism in Acidiphilium multivorum (strain DSM 11245 / JCM 8867 / AIU301)
Subsystem of Path2Models BMID000000140579, a genome-scale metabolic model of Acidiphilium multivorum (strain DSM 11245 / JCM 8867 / AIU301). It holds 37 reactions and 77 genes.
The model assigns no subsystems; reactions are grouped by the KEGG pathway of their KEGG reaction, so a group may be only a fragment of its pathway. Arrows are two-way because the pipeline did not curate directions.

1. isocitrate hydro-lyase (cis-aconitate-forming), EC 4.2.1.3
   H2O + cis-aconitate(3-) <=> isocitrate(3-)  (intracellular)
   Genes: ACMV_02370

2. isocitrate glyoxylate-lyase (succinate-forming), EC 4.1.3.1
   isocitrate(3-) <=> succinate(2-) + glyoxylate  (intracellular)
   Genes: ACMV_08010 or ACMV_15470

3. L-Serine:glyoxylate aminotransferase, EC 2.6.1.45
   L-serine + glyoxylate <=> glycine + 3-hydroxypyruvate  (intracellular)
   Genes: ACMV_14160 or ACMV_P1_00050 or ACMV_23680 or MetaCyc_GI8V_1437_MONOMER or MetaCyc_GI8V_3510_MONOMER

4. 5,10-Methylenetetrahydrofolate:glycine hydroxymethyltransferase, EC 2.1.2.1
   (6R)-5,10-methylenetetrahydrofolate + H2O + glycine <=> L-serine + (6S)-5,6,7,8-tetrahydrofolate  (intracellular)
   Genes: ACMV_23680 or ACMV_00730 or MetaCyc_GI8V_2407_MONOMER

5. 10-Formyltetrahydrofolate amidohydrolase, EC 3.5.1.10
   H2O + 10-formyltetrahydrofolate(2-) <=> H(+) + formate + (6S)-5,6,7,8-tetrahydrofolate  (intracellular)
   Genes: ACMV_30950 or MetaCyc_GI8V_3147_MONOMER

6. Formate:NAD+ oxidoreductase, EC 1.2.1.2
   formate + NAD(+) <=> NADH(2-) + CO(2)  (intracellular)
   Genes: ACMV_10720 or ACMV_10730 or ACMV_10740 or ACMV_10760 or MetaCyc_GI8V_1087_MONOMER or MetaCyc_GI8V_1088_MONOMER or MetaCyc_GI8V_1090_MONOMER or MetaCyc_GI8V_1089_MONOMER

7. glyoxylate carboxy-lyase (dimerizing; tartronate-semialdehyde-forming), EC 4.1.1.47
   H(+) + 2 glyoxylate <=> CO(2) + 2-hydroxy-3-oxopropanoate  (intracellular)
   Genes: ACMV_07390 or MetaCyc_GI8V_749_MONOMER

8. hydroxypyruvate aldose-ketose-isomerase, EC 5.3.1.22
   3-hydroxypyruvate <=> 2-hydroxy-3-oxopropanoate  (intracellular)
   Genes: ACMV_07380 or ACMV_27480 or MetaCyc_GI8V_748_MONOMER or MetaCyc_GI8V_2797_MONOMER

9. (R)-Glycerate:NAD+ oxidoreductase, EC 1.1.1.-, 1.1.1.60
   H(+) + NADH(2-) + 2-hydroxy-3-oxopropanoate <=> D-glycerate + NAD(+)  (intracellular)

10. D-Glycerate:NAD+ 2-oxidoreductase, EC 1.1.1.26, 1.1.1.29, 1.1.1.79, 1.1.1.81
   H(+) + NADH(2-) + 3-hydroxypyruvate <=> D-glycerate + NAD(+)  (intracellular)
   Genes: ACMV_07360 or ACMV_26980

11. D-Glycerate:NADP+ 2-oxidoreductase, EC 1.1.1.79, 1.1.1.81, 1.1.1.92
   H(+) + 3-hydroxypyruvate + NADPH <=> D-glycerate + NADP(+)  (intracellular)
   Genes: ACMV_07360 or ACMV_26980 or MetaCyc_GI8V_746_MONOMER

12. (R)-Glycerate:NADP+ oxidoreductase, EC 1.1.1.60
   H(+) + 2-hydroxy-3-oxopropanoate + NADPH <=> D-glycerate + NADP(+)  (intracellular)
   Genes: MetaCyc_GI8V_747_MONOMER or MetaCyc_GI8V_1663_MONOMER

13. ATP:(R)-glycerate 3-phosphotransferase, EC 2.7.1.31
   H(+) + 3-phospho-D-glycerate + ADP <=> D-glycerate + ATP  (intracellular)
   Genes: MetaCyc_GI8V_2746_MONOMER

14. (R)-3-Hydroxybutanoyl-CoA:NADP+ oxidoreductase, EC 1.1.1.36
   H(+) + acetoacetyl-CoA(4-) + NADPH <=> (R)-3-hydroxybutanoyl-CoA(4-) + NADP(+)  (intracellular)
   Genes: ACMV_30830

15. (3R)-3-Hydroxybutanoyl-CoA hydro-lyase, EC 1.1.1.36, 4.2.1.55
   H2O + crotonoyl-CoA(4-) <=> (R)-3-hydroxybutanoyl-CoA(4-)  (intracellular)
   Genes: MetaCyc_GI8V_1518_MONOMER

16. glycolate:NADP+ oxidoreductase, EC 1.1.1.26, 1.1.1.79
   H(+) + NADPH + glyoxylate <=> glycolate + NADP(+)  (intracellular)
   Genes: ACMV_28720 or ACMV_28730 or ACMV_28740

17. Glycolate:oxygen 2-oxidoreductase, EC 1.1.3.-, 1.1.3.15
   hydrogen peroxide + glyoxylate <=> glycolate + dioxygen  (intracellular)
   Genes: ACMV_28720 or ACMV_28730 or ACMV_28740

18. 2-Phosphoglycolate phosphohydrolase, EC 3.1.3.18
   H2O + 2-phosphonatoglycolate(3-) <=> glycolate + phosphate  (intracellular)
   Genes: ACMV_25280 or MetaCyc_GI8V_2568_MONOMER

19. Glycolate:NAD+ oxidoreductase, EC 1.1.1.26, 1.1.1.29, 1.1.1.79
   H(+) + NADH(2-) + glyoxylate <=> glycolate + NAD(+)  (intracellular)
   Genes: ACMV_28720 or ACMV_28730 or ACMV_28740

20. glycolate:acceptor 2-oxidoreductase, EC 1.1.99.14
   AH2 + glyoxylate <=> glycolate + an oxidized electron acceptor  (intracellular)
   Genes: ACMV_28720 or ACMV_28730 or ACMV_28740 or MetaCyc_GI8V_2922_MONOMER or MetaCyc_GI8V_2923_MONOMER or MetaCyc_GI8V_2924_MONOMER

21. (S)-malate:NAD+ oxidoreductase, EC 1.1.1.299, 1.1.1.37, 1.1.1.38
   H(+) + NADH(2-) + oxaloacetate <=> NAD(+) + (S)-malate  (intracellular)
   Genes: ACMV_34090 or MetaCyc_GI8V_3465_MONOMER

22. acetyl-CoA:glyoxylate C-acetyltransferase (thioester-hydrolysing, carboxymethyl-forming), EC 2.3.3.9, 4.1.3.2
   H2O + acetyl-CoA(4-) + glyoxylate <=> H(+) + CoA + (S)-malate  (intracellular)
   Genes: ACMV_12840 or MetaCyc_GI8V_1304_MONOMER

23. (S)-Malate:CoA ligase (ADP-forming), EC 6.2.1.9
   CoA + ATP + (S)-malate <=> (S)-malyl-CoA + ADP + phosphate  (intracellular)
   Genes: MetaCyc_GI8V_1695_MONOMER

24. (3S)-3-carboxy-3-hydroxypropanoyl-CoA glyoxylate-lyase (acetyl-CoA-forming), EC 4.1.3.24
   acetyl-CoA(4-) + glyoxylate <=> (S)-malyl-CoA  (intracellular)

25. meso-tartrate:NAD+ oxidoreductase, EC 1.1.1.93, 1.3.1.7
   H(+) + NADH(2-) + 2-hydroxy-3-oxosuccinate(2-) <=> (2R,3S)-tartrate + NAD(+)  (intracellular)
   Genes: ACMV_02070 or ACMV_12220

26. R06180, EC 1.1.1.93
   H(+) + NADH(2-) + 2-hydroxy-3-oxosuccinate(2-) <=> NAD(+) + L-tartrate  (intracellular)
   Genes: ACMV_02070 or ACMV_12220

27. glycine synthase, EC 1.4.4.2, 1.8.1.4, 2.1.2.10
   glycine + (6S)-5,6,7,8-tetrahydrofolate + NAD(+) <=> NADH(2-) + CO(2) + NH4(+) + (6R)-5,10-methylenetetrahydrofolate  (intracellular)
   Genes: ACMV_00740 or ACMV_00730 or MetaCyc_GI8V_78_MONOMER

28. Formate:ferricytochrome-b1 oxidoreductase, EC 1.2.2.1
   H(+) + CO(2) + ferrocytochrome b1 <=> formate + ferricytochrome b1  (intracellular)
   Genes: MetaCyc_GI8V_1087_MONOMER or MetaCyc_GI8V_1088_MONOMER or MetaCyc_GI8V_1090_MONOMER

29. N-Formyl-L-glutamate amidohydrolase, EC 3.5.1.68
   formate + L-glutamate <=> N-formyl-L-glutamate(2-) + H2O  (intracellular)
   Genes: MetaCyc_GI8V_1822_MONOMER or MetaCyc_GI8V_1825_MONOMER

30. L-Glutamate:ammonia ligase (ADP-forming), EC 6.3.1.2
   H(+) + L-glutamine zwitterion + ADP + phosphate <=> NH4(+) + ATP + L-glutamate  (intracellular)
   Genes: ACMV_06120 or ACMV_06200 or ACMV_27210 or ACMV_34030 or MetaCyc_GI8V_2769_MONOMER or MetaCyc_GI8V_3459_MONOMER

31. Glycine:2-oxoglutarate aminotransferase, EC 2.6.1.4, 2.6.1.44
   2-oxoglutarate + glycine <=> glyoxylate + L-glutamate  (intracellular)
   Genes: ACMV_14160 or ACMV_P1_00050

32. 4-hydroxy-2-oxoglutarate glyoxylate-lyase (pyruvate-forming), EC 4.1.1.3, 4.1.2.14, 4.1.3.16
   pyruvate + glyoxylate <=> 4-hydroxy-2-oxoglutarate(2-)  (intracellular)
   Genes: ACMV_05600

33. D-Ribulose 1,5-bisphosphate oxygenase, EC 4.1.1.-, 4.1.1.39
   2 H(+) + 3-phospho-D-glycerate + 2-phosphonatoglycolate(3-) <=> D-ribulose 1,5-bisphosphate(4-) + dioxygen  (intracellular)
   Genes: ACMV_08240 or ACMV_10880 or ACMV_10890 or ACMV_09870 or ACMV_24290 or ACMV_30450

34. hydrogen-peroxide:hydrogen-peroxide oxidoreductase, EC 1.11.1.21, 1.11.1.6
   2 H2O + dioxygen <=> 2 hydrogen peroxide  (intracellular)
   Genes: ACMV_07490 or MetaCyc_GI8V_759_MONOMER or MetaCyc_GI8V_2128_MONOMER

35. citrate hydro-lyase (cis-aconitate-forming), EC 4.2.1.3, 4.2.1.4
   H2O + cis-aconitate(3-) <=> citrate  (intracellular)
   Genes: ACMV_02370 or MetaCyc_GI8V_241_MONOMER

36. acetyl-CoA:oxaloacetate C-acetyltransferase (thioester-hydrolysing), EC 2.3.3.1, 2.3.3.3, 4.1.3.7
   H2O + acetyl-CoA(4-) + oxaloacetate <=> H(+) + CoA + citrate  (intracellular)
   Genes: ACMV_17770 or ACMV_17330 or MetaCyc_GI8V_1806_MONOMER

37. Acetyl-CoA:acetyl-CoA C-acetyltransferase, EC 2.3.1.16, 2.3.1.9
   CoA + acetoacetyl-CoA(4-) <=> 2 acetyl-CoA(4-)  (intracellular)
   Genes: ACMV_12970 or ACMV_16220 or ACMV_25100 or ACMV_27250